Organism: Homo sapiens
Category: Metabolite Pathway / Metabolic

## Description
A triglyceride (TG, triacylglycerol, TAG, or triacylglyceride) is an ester derived from glycerol and three fatty acids. Triglycerides are the main constituents of body fat in humans and other animals, as well as vegetable fat. They are also present in the blood to enable the bidirectional transference of adipose fat and blood glucose from the liver, and are a major component of human skin oils. (Wikipedia) De novo biosynthesis of triglycerides is also known as the phosphatidic acid pathway, and it is mainly associated with the liver and adipose tissue. All membrane-localized enzymes are coloured dark green in the image. First, dihydroxyacetone phosphate (or glycerone phosphate) from glycolysis is used by the cytosolic enzyme glycerol-3-phosphate dehydrogenase [NAD(+)] to synthesize sn-glycerol 3-phosphate. Second, the mitochondrial outer membrane enzyme glycerol-3-phosphate acyltransferase esterifies an acyl-group to the sn-1 position of sn-glycerol 3-phosphate to form 1-acyl-sn-glycerol 3-phosphate (lysophosphatidic acid or LPA). The next three steps are localized to the endoplasmic reticulum membrane. The enzyme 1-acyl-sn-glycerol-3-phosphate acyltransferase converts LPA into phosphatidic acid (1,2-diacyl-sn-glycerol 3-phosphate) by esterifying an acyl-group to the sn-2 position of the glycerol backbone. Next, magnesium-dependent phosphatidate phosphatase catalyzes the conversion of phosphatidic acid into diacylglycerol. Last, the enzyme diacylglycerol O-acyltransferase synthesizes triacylglycerol from diacylglycerol and a fatty acyl-CoA.

## Proteins
Glycerol-3-phosphate acyltransferase 1, mitochondrial (GPAM, Q9HCL2); Glycerol-3-phosphate dehydrogenase [NAD(+)], cytoplasmic (GPD1, P21695); 1-acyl-sn-glycerol-3-phosphate acyltransferase alpha (AGPAT1, Q99943); Diacylglycerol O-acyltransferase 1 (DGAT1, O75907); Phosphatidate phosphatase LPIN1 (LPIN1, Q14693)

## Metabolites
Coenzyme A; DG(18:1(11Z)/18:3(6Z,9Z,12Z)/0:0); Dihydroxyacetone phosphate; Glycerol 3-phosphate; Hydrogen Ion; LPA(18:1(11Z)/0:0); NAD; NADH; PA(18:1(11Z)/18:3(6Z,9Z,12Z)); Phosphate; TG(18:1(11Z)/18:3(6Z,9Z,12Z)/18:1(11Z)); Water; cis-Vaccenoyl-CoA; gamma-Linolenoyl-CoA

## Reactions
1. NADH + Dihydroxyacetone phosphate + Hydrogen Ion => NAD + Glycerol 3-phosphate; catalyst: Glycerol-3-phosphate dehydrogenase [NAD(+)], cytoplasmic (GPD1)
2. Glycerol 3-phosphate + cis-Vaccenoyl-CoA => Coenzyme A + LPA(18:1(11Z)/0:0); catalyst: Glycerol-3-phosphate acyltransferase 1, mitochondrial (GPAM)
3. gamma-Linolenoyl-CoA + LPA(18:1(11Z)/0:0) => Coenzyme A + PA(18:1(11Z)/18:3(6Z,9Z,12Z)); catalyst: 1-acyl-sn-glycerol-3-phosphate acyltransferase alpha (AGPAT1)
4. PA(18:1(11Z)/18:3(6Z,9Z,12Z)) + Water => DG(18:1(11Z)/18:3(6Z,9Z,12Z)/0:0) + Phosphate; catalyst: Phosphatidate phosphatase LPIN1 (LPIN1)
5. DG(18:1(11Z)/18:3(6Z,9Z,12Z)/0:0) + cis-Vaccenoyl-CoA => Coenzyme A + TG(18:1(11Z)/18:3(6Z,9Z,12Z)/18:1(11Z)); catalyst: Diacylglycerol O-acyltransferase 1 (DGAT1)

## Linked pathways
Glycolysis via Dihydroxyacetone phosphate

## References
PMID 18238778, PMID 21873652, PMID 16214399, PMID 8944226, PMID 24549054, PMID 7772607, PMID 14702039, PMID 17974005

Pathway: De Novo Triacylglycerol Biosynthesis TG(18:1(11Z)/18:3(6Z,9Z,12Z)/18:1(11Z)) (SMP0021939, PW022814)